One subsystem of AGORA2 Escherichia coli 88 1042, a genome-scale metabolic model of Escherichia coli 88 1042, version 2.01: 20 reactions and 17 genes.

1. 1-deoxy-D-xylulose 5-phosphate synthase, EC 4.1.3.37
   Glyceraldehyde 3-phosphate + H+ + Pyruvate → CO2 + 1-deoxy-D-xylulose 5-phosphate  (cytosol)
   Genes: 1005398.3.615.peg

2. 1-deoxy-D-xylulose reductoisomerase, reversible, EC 1.1.1.267
   1-deoxy-D-xylulose 5-phosphate + H+ + NADPH ⇌ 2-C-methyl-D-erythritol 4-phosphate + NADP+  (cytosol)
   Genes: EC881042_RS23230 or WP_000811924.1

3. 2-C-methyl-D-erythritol 4-phosphate cytidylyltransferase, EC 2.7.7.60
   2-C-methyl-D-erythritol 4-phosphate + CTP + H+ → 4-(cytidine 5-diphospho)-2-C-methyl-D-erythritol + Diphosphate  (cytosol)
   Genes: EC881042_RS07935 or WP_000246158.1

4. 4-(cytidine 5-diphospho)-2-C-methyl-D-erythritol kinase, EC 2.7.1.148
   4-(cytidine 5-diphospho)-2-C-methyl-D-erythritol + ATP → 2-phospho-4-(cytidine 5-diphospho)-2-C-methyl-D-erythritol + ADP + H+  (cytosol)
   Genes: EC881042_RS16365

5. 2-C-methyl-D-erythritol 2,4-cyclodiphosphate synthase, EC 4.6.1.12
   2-phospho-4-(cytidine 5-diphospho)-2-C-methyl-D-erythritol → 2-C-methyl-D-erythritol 2,4-cyclodiphosphate + CMP  (cytosol)
   Genes: WP_001219242.1 or EC881042_RS07940

6. 2C-methyl-D-erythritol 2,4 cyclodiphosphate dehydratase, EC 1.17.7.1
   2-C-methyl-D-erythritol 2,4-cyclodiphosphate + NADH → 1-hydroxy-2-methyl-2-(E)-butenyl 4-diphosphate + H2O + NAD+  (cytosol)
   Genes: EC881042_RS08935

7. 1-hydroxy-2-methyl-2-(E)-butenyl 4-diphosphate reductase (dmpp), EC 1.17.1.2
   1-hydroxy-2-methyl-2-(E)-butenyl 4-diphosphate + H+ + NADH → Dimethylallyl diphosphate + H2O + NAD+  (cytosol)
   Genes: WP_001166395.1 or EC881042_RS23920

8. Dimethylallyl-diphosphate:aspulvinone-E dimethylallyltransferase
   Aspulvinone E + 2 Dimethylallyl diphosphate ⇌ Aspulvinone H + 2 Diphosphate  (cytosol)
   Genes: EC881042_RS01285

9. 4-hydroxy-3-methylbut-2-enyl diphosphate reductase (NADP), reversible, EC 1.17.1.2
   1-hydroxy-2-methyl-2-(E)-butenyl 4-diphosphate + H+ + NADPH ⇌ Dimethylallyl diphosphate + H2O + NADP+  (cytosol)
   Genes: WP_001166395.1 or EC881042_RS23920

10. dimethylallyl-diphosphate:leachianone-G 2-dimethylallyltransferase
   Dimethylallyl diphosphate + Leachianone G ⇌ Diphosphate + Sophoraflavanone G  (cytosol)
   Genes: EC881042_RS09500

11. dimethylallyl-diphosphate:naringenin 8-dimethylallyltransferase
   Dimethylallyl diphosphate + Naringenin ⇌ Flavaprenin + Diphosphate  (cytosol)
   Genes: EC881042_RS01845

12. 1-hydroxy-2-methyl-2-(E)-butenyl 4-diphosphate reductase (ipdp), EC 1.17.1.2
   1-hydroxy-2-methyl-2-(E)-butenyl 4-diphosphate + H+ + NADH → H2O + Isopentenyl diphosphate + NAD+  (cytosol)
   Genes: WP_001166395.1 or EC881042_RS23920

13. geranylgeranyltranstransferase, EC 2.5.1.81
   2-trans,6-trans,10-trans-geranylgeranyl diphosphate(3-) + Isopentenyl diphosphate → all-trans-Pentaprenyl diphosphate + Diphosphate  (cytosol)
   Genes: EC881042_RS05710 or WP_001047341.1

14. trans-pentaprenyltranstransferase, EC 2.5.1.90
   Isopentenyl diphosphate + all-trans-Pentaprenyl diphosphate → all-trans-Hexaprenyl diphosphate + Diphosphate  (cytosol)
   Genes: WP_001047341.1 or EC881042_RS05710

15. trans-hexaprenyltranstransferase, EC 2.5.1.30
   all-trans-Hexaprenyl diphosphate + Isopentenyl diphosphate → all-trans-Heptaprenyl diphosphate + Diphosphate  (cytosol)
   Genes: EC881042_RS05710 or WP_001047341.1

16. all-trans-Heptaprenyltransferase, EC 2.5.1.90
   all-trans-Heptaprenyl diphosphate + Isopentenyl diphosphate → all-trans-Octaprenyl diphosphate + Diphosphate  (cytosol)
   Genes: EC881042_RS05710 or WP_001047341.1

17. prenyl transferase, EC 2.5.1.30
   Farnesyl diphosphate + 4 Isopentenyl diphosphate → all-trans-Heptaprenyl diphosphate + 4 Diphosphate  (cytosol)

18. isopentenyl-diphosphateNAD(P)+ oxidoreductase, EC 1.17.1.2
   1-hydroxy-2-methyl-2-(E)-butenyl 4-diphosphate + H+ + NADPH → H2O + Isopentenyl diphosphate + NADP+  (cytosol)
   Genes: EC881042_RS23920 or WP_001166395.1

19. S-prenyl-L-cysteine:oxygen oxidoreductase
   H2O + O2 + Prenyl-L-cysteine → L-cysteine + Hydrogen peroxide + Prenal  (cytosol)
   Genes: WP_001301936.1

20. solanesyl-diphosphate:4-hydroxybenzoate nonaprenyltransferase
   4-hydroxybenzoate + all-trans-Nonaprenyl diphosphate; solanesyl diphosphate ⇌ Nonaprenyl-4-hydroxybenzoate + Diphosphate  (cytosol)
   Genes: EC881042_RS01285

Subsystem: Terpenoid backbone biosynthesis